Cardiolipin Biosynthesis CL(a-13:0/i-13:0/a-25:0/i-17:0) (SMP0045678, PW046584)

Organism: Homo sapiens
Category: Disease

Reactions:
1. NADH + Dihydroxyacetone phosphate + Hydrogen Ion => NAD + Glycerol 3-phosphate; enzyme: Glycerol-3-phosphate dehydrogenase [NAD(+)], cytoplasmic (GPD1)
2. Anteisotridecanoyl-CoA + Glycerol 3-phosphate => Coenzyme A + LPA(a-13:0/0:0); enzyme: Glycerol-3-phosphate acyltransferase 1, mitochondrial (GPAM)
3. LPA(a-13:0/0:0) + Isotridecanoyl-CoA => Coenzyme A + PA(a-13:0/i-13:0); enzyme: 1-acyl-sn-glycerol-3-phosphate acyltransferase epsilon (AGPAT5)
4. Cytidine triphosphate + PA(a-13:0/i-13:0) => CDP-DG(a-13:0/i-13:0) + Pyrophosphate; enzyme: Phosphatidate cytidylyltransferase 2 (CDS2); EC 2.7.7.41
5. CDP-DG(a-13:0/i-13:0) + Glycerol 3-phosphate => Cytidine monophosphate + PGP(a-13:0/i-13:0); enzyme: CDP-diacylglycerol--glycerol-3-phosphate 3-phosphatidyltransferase, mitochondrial (PGS1); EC 2.7.8.5
6. PGP(a-13:0/i-13:0) + Water => PG(a-13:0/i-13:0) + Phosphate; enzyme: Phosphatidylglycerophosphatase and protein-tyrosine phosphatase 1 (PTPMT1)
7. PG(a-13:0/i-13:0) + CDP-DG(a-25:0/i-17:0) => Cytidine monophosphate + CL(a-13:0/i-13:0/a-25:0/i-17:0); enzyme: Cardiolipin synthase (CRLS1)

Linked pathways:
Glycolysis via Dihydroxyacetone phosphate

Proteins:
Phosphatidate cytidylyltransferase 2 (CDS2, O95674); Cardiolipin synthase (CRLS1, Q9UJA2); CDP-diacylglycerol--glycerol-3-phosphate 3-phosphatidyltransferase, mitochondrial (PGS1, Q32NB8); Glycerol-3-phosphate acyltransferase 1, mitochondrial (GPAM, Q9HCL2); Glycerol-3-phosphate dehydrogenase [NAD(+)], cytoplasmic (GPD1, P21695); Phosphatidylglycerophosphatase and protein-tyrosine phosphatase 1 (PTPMT1, Q8WUK0); 1-acyl-sn-glycerol-3-phosphate acyltransferase epsilon (AGPAT5, Q9NUQ2)

Metabolites:
Anteisotridecanoyl-CoA; CDP-DG(a-13:0/i-13:0); CDP-DG(a-25:0/i-17:0); CL(a-13:0/i-13:0/a-25:0/i-17:0); Coenzyme A; Cytidine monophosphate; Cytidine triphosphate; Dihydroxyacetone phosphate; Glycerol 3-phosphate; Hydrogen Ion; Isotridecanoyl-CoA; LPA(a-13:0/0:0); NAD; NADH; PA(a-13:0/i-13:0); PG(a-13:0/i-13:0); PGP(a-13:0/i-13:0); Phosphate; Pyrophosphate; Water

Description:
Cardiolipin (CL) is an important component of the inner mitochondrial membrane where it constitutes about 20% of the total lipid composition. It is essential for the optimal function of numerous enzymes that are involved in mitochondrial energy metabolism. (Wikipedia) Cardiolipin biosynthesis occurs mainly in the mitochondria, but there also exists an alternative synthesis route for CDP-diacylglycerol that takes place in the endoplasmic reticulum. This second route may supplement this pathway. All membrane-localized enzymes are coloured dark green in the image. First, dihydroxyacetone phosphate (or glycerone phosphate) from glycolysis is used by the cytosolic enzyme glycerol-3-phosphate dehydrogenase [NAD(+)] to synthesize sn-glycerol 3-phosphate. Second, the mitochondrial outer membrane enzyme glycerol-3-phosphate acyltransferase esterifies an acyl-group to the sn-1 position of sn-glycerol 3-phosphate to form 1-acyl-sn-glycerol 3-phosphate (lysophosphatidic acid or LPA). Third, the enzyme 1-acyl-sn-glycerol-3-phosphate acyltransferase converts LPA into phosphatidic acid (PA or 1,2-diacyl-sn-glycerol 3-phosphate) by esterifying an acyl-group to the sn-2 position of the glycerol backbone. PA is then transferred to the inner mitochondrial membrane to continue cardiolipin synthesis. Fourth, magnesium-dependent phosphatidate cytidylyltransferase catalyzes the conversion of PA into CDP-diacylglycerol. Fifth, CDP-diacylglycerol--glycerol-3-phosphate 3-phosphatidyltransferase synthesizes phosphatidylglycerophosphate (PGP). Sixth, phosphatidylglycerophosphatase and protein-tyrosine phosphatase dephosphorylates PGP to form phosphatidylglycerol (PG). Last, cardiolipin synthase catalyzes the synthesis of cardiolipin by transferring a phosphatidyl group from a second CDP-diacylglycerol to PG. It requires a divalent metal cation cofactor. Newly synthesized cardiolipins undergo remodeling, a process carried out by the enzyme tafazzin. A mutated tafazzin gene disrupts this post-synthetic remodeling and causes Barth syndrome (BTHS), an X-linked human disease (PMID: 16973164). BTHS patients seem to lack acyl specificity and consequently, many potential cardiolipin species can exist (PMID: 16226238).

References:
PMID 16678169, PMID 21173190, PMID 22409430, PMID 18238778, PMID 16460752, PMID 24549054, PMID 7772607, PMID 14702039, PMID 17974005